2-methylcitrate cycle I in an organism or community that the file does not name
Subsystem of GCA_000018045.1 (dienerlab/2026_strain_course), a genome-scale metabolic model of an organism or community that the file does not name. It holds 8 reactions and 8 genes.

1. (2S,3R)-3-hydroxybutane-1,2,3-tricarboxylate pyruvate-lyase (succinate-forming), EC 4.1.3.30
   Methylisocitrate ⇌ Pyruvate + Succinate  (cytosol)
   Genes: CP000822_1_2349 or CP000822_1_3251
   KEGG R00409; MetaNetX MNXR101415

2. methyisocitrate lyase, mitochondrial, EC 4.1.3.30
   2-Methylcitrate ⇌ Pyruvate + Succinate  (cytosol)
   Genes: CP000822_1_2349 or CP000822_1_3251

3. Propanoate:CoA ligase (AMP-forming), EC 6.2.1.17
   ATP + CoA + Propionate → PPi + H+ + AMP + Propionyl-CoA  (cytosol)
   Genes: CP000822_1_2346 or CP000822_1_3175
   KEGG R00925; MetaNetX MNXR106753

4. propanoyl-CoA:oxaloacetate C-propanoyltransferase (thioester-hydrolysing, 1-carboxyethyl-forming), EC 2.3.3.5
   H2O + Oxaloacetate + Propionyl-CoA → H+ + CoA + 2-Methylcitrate  (cytosol)
   Genes: CP000822_1_2348
   KEGG R00931; MetaNetX MNXR101417

5. 2-Hydroxybutane-1,2,3-tricarboxylate hydro-lyase, EC 4.2.1.79
   2-Methylcitrate ⇌ H2O + cis-2-Methylaconitate  (cytosol)
   Genes: CP000822_1_2347
   KEGG R04424; MetaNetX MNXR101413

6. (2S,3R)-3-Hydroxybutane-1,2,3-tricarboxylate hydro-lyase, EC 4.2.1.99
   Methylisocitrate ⇌ H2O + cis-2-Methylaconitate  (cytosol)
   Genes: CP000822_1_1133 or CP000822_1_2705
   KEGG R04425; MetaNetX MNXR101580

7. ATP:propanoate adenylyltransferase, EC 6.2.1.17
   ATP + Propionate → PPi + Propionyladenylate  (cytosol)
   Genes: CP000822_1_2346 or CP000822_1_3175
   KEGG R01354; MetaNetX MNXR106947

8. Propionyladenylate:CoA propionyltransferase, EC 6.2.1.17
   CoA + Propionyladenylate → H+ + AMP + Propionyl-CoA  (cytosol)
   Genes: CP000822_1_2346 or CP000822_1_3175
   KEGG R00926; MetaNetX MNXR106754

Genes: CP000822_1_2349, CP000822_1_3251, CP000822_1_2346, CP000822_1_3175, CP000822_1_2348, CP000822_1_2347, CP000822_1_1133, CP000822_1_2705